Alanine and aspartate metabolism in Acinetobacter baumannii strain 470.2911
Subsystem of iCN718 strain model 470.2911, a genome-scale metabolic model of Acinetobacter baumannii strain 470.2911. It holds 8 reactions and 10 genes.

reaction | equation | compartment | EC | gene rule | PMID
ALATRS: Alanyl-tRNA synthetase | L-Alanine + ATP C10H12N5O13P3 + TRNA(Ala) ⇌ L-Alanyl-tRNA(Ala) + AMP C10H12N5O7P + Diphosphate | cytosol | 6.1.1.7 | ABAYE2595 | -
ASPR: Aspartate racemase | D-Aspartate ⇌ L-Aspartate | cytosol | 5.1.1.13 | ABAYE1354 | -
ASPTA: Aspartate transaminase | 2-Oxoglutarate + L-Aspartate ⇌ L-Glutamate + Oxaloacetate | cytosol | 2.6.1.1 | ABAYE0951 | -
ASNTRAT: Aspartyl-tRNA(Asn) amidotransferase | L-Aspartyl-tRNA(Asn) + ATP C10H12N5O13P3 + L-Glutamine + H2O ⇌ ADP C10H12N5O10P2 + L-Asparaginyl-tRNA(Asn) + L-Glutamate + H+ + Phosphate | cytosol | 6.3.5.6 | gatB and ABAYE0698 and ABAYE0699 | -
ASPTRS: Aspartyl-tRNA synthetase | L-Aspartate + ATP C10H12N5O13P3 + TRNA(Asp) → AMP C10H12N5O7P + L-Aspartyl-tRNA(Asp) + Diphosphate | cytosol | 6.1.1.12, 6.1.1.23 | ABAYE0588 | -
ASNS1: Asparagine synthase (glutamine-hydrolysing) | L-Aspartate + ATP C10H12N5O13P3 + L-Glutamine + H2O → AMP C10H12N5O7P + L-Asparagine + L-Glutamate + H+ + Diphosphate | cytosol | 6.3.5.4 | - | -
ASNN: L-asparaginase | L-Asparagine + H2O → L-Aspartate + Ammonium | cytosol | 3.5.1.1, 3.5.1.38, 3.5.5.4 | ABAYE3351 or ABAYE2188 | -
NBAHH_ir: Nalpha-(beta-alanyl)-L-histidine hydrolase IR | L-Carnosine + H2O → Beta-Alanine + L-Histidine | cytosol | - | ABAYE1209 | -